One subsystem of Fusobacterium_mortiferum (ChildrenGutMicrobialGEMs), a genome-scale metabolic model of Fusobacterium mortiferum: 5 reactions.

reaction | equation | compartment | EC | gene rule | PMID
Maltose-6'-phosphate 6-phosphoglucohydrolase | H2O + maltose-6-phosphate => D-Glucose + D-glucose-6-phosphate | cytosol | 3.2.1.122 | - | -
Sucrose 6-phosphate fructohydrolase | H2O + 6-Phosphosucrose <=> D-Fructose + D-glucose-6-phosphate | cytosol | 3.2.1.26 | - | -
1,4-beta-D-Glucan glucohydrolase | H2O + CELB => 2 D-Glucose | cytosol | 3.2.1.21 | - | -
beta-D-Glucoside glucohydrolase | H2O + CELB => 2 beta-D-Glucose | cytosol | 3.2.1.21 | - | -
ATP:alpha-D-glucose-1-phosphate adenyltransferase | ATP + Glucose-1-phosphate <=> PPi + ADPglucose | cytosol | 2.7.7.27 | - | -

Subsystem: Starch and sucrose metabolism